Pathway: Microbial metabolism in diverse environments - Bacillus vallismortis (part 1 of 2)
KEGG pathway bvm01120
Organism: Bacillus vallismortis (Prokaryotes > Bacteria > Bacilli > Bacillus)
Genes are placed on KEGG's reference pathway by orthology. The organism may not use every step.
Class: Pathway map

[Pentose phosphate pathway (Pentose phosphate cycle) (module M00004, complete in this genome)]
(1) beta-D-Glucose 6-phosphate <=> D-Glucono-1,5-lactone 6-phosphate. beta-D-Glucose 6-phosphate + NADP+ <=> D-Glucono-1,5-lactone 6-phosphate + NADPH + H+ (R02736, EC 1.1.1.363, 1.1.1.49). Catalysed by glucose-6-phosphate 1-dehydrogenase: B9C48_11275. Alternatively: beta-D-Glucose 6-phosphate + NAD+ <=> D-Glucono-1,5-lactone 6-phosphate + NADH + H+ (R10907, EC 1.1.1.363). Catalysed by glucose-6-phosphate 1-dehydrogenase: B9C48_11275.
(2) D-Glucono-1,5-lactone 6-phosphate <=> 6-Phospho-D-gluconate. D-Glucono-1,5-lactone 6-phosphate + H2O <=> 6-Phospho-D-gluconate (R02035, EC 3.1.1.31). Catalysed by 6-phosphogluconolactonase: B9C48_06590.
(3) 6-Phospho-D-gluconate <=> D-Ribulose 5-phosphate. 6-Phospho-D-gluconate + NADP+ <=> D-Ribulose 5-phosphate + CO2 + NADPH + H+ (R01528, EC 1.1.1.44). Catalysed by 6-phosphogluconate dehydrogenase: B9C48_11280. Alternatively: 6-Phospho-D-gluconate + NAD+ <=> D-Ribulose 5-phosphate + CO2 + NADH + H+ (R10221, EC 1.1.1.343). Catalysed by 6-phosphogluconate dehydrogenase: B9C48_11280.
(4) D-Ribulose 5-phosphate <=> D-Xylulose 5-phosphate (R01529, EC 5.1.3.1). Catalysed by ribulose-phosphate 3-epimerase: B9C48_07980.
(5) From the product of step 3: D-Ribulose 5-phosphate <=> D-Ribose 5-phosphate. D-Ribose 5-phosphate <=> D-Ribulose 5-phosphate (R01056, EC 5.3.1.6). Catalysed by ribose 5-phosphate isomerase B: B9C48_17470.
(6) D-Ribose 5-phosphate + D-Xylulose 5-phosphate <=> Sedoheptulose 7-phosphate + D-Glyceraldehyde 3-phosphate. Sedoheptulose 7-phosphate + D-Glyceraldehyde 3-phosphate <=> D-Ribose 5-phosphate + D-Xylulose 5-phosphate (R01641, EC 2.2.1.1). Catalysed by transketolase: B9C48_09045.
(7) Sedoheptulose 7-phosphate + D-Glyceraldehyde 3-phosphate <=> D-Erythrose 4-phosphate + D-Fructose 6-phosphate (R08575, EC 2.2.1.2). Catalysed by transaldolase: B9C48_17570.
(8) D-Erythrose 4-phosphate + D-Xylulose 5-phosphate <=> D-Fructose 6-phosphate + D-Glyceraldehyde 3-phosphate. D-Fructose 6-phosphate + D-Glyceraldehyde 3-phosphate <=> D-Erythrose 4-phosphate + D-Xylulose 5-phosphate (R01067, EC 2.2.1.1). Catalysed by transketolase: B9C48_09045.
(9) D-Fructose 6-phosphate <=> alpha-D-Glucose 6-phosphate. alpha-D-Glucose 6-phosphate <=> D-Fructose 6-phosphate (R13199, EC 5.3.1.9). Catalysed by glucose-6-phosphate isomerase: B9C48_14515.
(10) alpha-D-Glucose 6-phosphate <=> beta-D-Glucose 6-phosphate (R02739, EC 5.3.1.9). Catalysed by glucose-6-phosphate isomerase: B9C48_14515.

[Galacturonate degradation, bacteria, galacturonate => pyruvate + glyceraldehyde-3P (module M00631, complete in this genome)]
(1) D-Galacturonate <=> D-Tagaturonate (R01983, EC 5.3.1.12). Catalysed by glucuronate isomerase: B9C48_06205.
(2) D-Tagaturonate <=> D-Altronate. D-Altronate + NAD+ <=> D-Tagaturonate + NADH + H+ (R02555, EC 1.1.1.58). Catalysed by tagaturonate reductase: B9C48_06220.
(3) D-Altronate <=> 2-Dehydro-3-deoxy-D-gluconate. D-Altronate <=> 2-Dehydro-3-deoxy-D-gluconate + H2O (R01540, EC 4.2.1.7). Catalysed by altronate hydrolase: B9C48_06225.
(4) 2-Dehydro-3-deoxy-D-gluconate <=> 2-Dehydro-3-deoxy-6-phospho-D-gluconate. ATP + 2-Dehydro-3-deoxy-D-gluconate <=> ADP + 2-Dehydro-3-deoxy-6-phospho-D-gluconate (R01541, EC 2.7.1.45). Catalysed by 2-dehydro-3-deoxygluconokinase: B9C48_09170.
(5) 2-Dehydro-3-deoxy-6-phospho-D-gluconate <=> Pyruvate + D-Glyceraldehyde 3-phosphate. 2-Dehydro-3-deoxy-6-phospho-D-gluconate <=> D-Glyceraldehyde 3-phosphate + Pyruvate (R05605, EC 4.1.2.14). Catalysed by 2-dehydro-3-deoxyphosphogluconate aldolase / (4S)-4-hydroxy-2-oxoglutarate aldolase: B9C48_09180.

[Methylcitrate cycle (module M00982, complete in this genome)]
(1) Oxaloacetate + Propanoyl-CoA <=> 2-Methylcitrate. 2-Methylcitrate + CoA <=> Propanoyl-CoA + Oxaloacetate + H2O (R00931, EC 2.3.3.5). Catalysed by 2-methylcitrate synthase: B9C48_13385.
(2) 2-Methylcitrate <=> 2-Methyl-trans-aconitate. Reaction R11263. No gene is listed for this step.
(3) 2-Methyl-trans-aconitate <=> (Z)-But-2-ene-1,2,3-tricarboxylate. Reaction R11264. No gene is listed for this step.
- Alternative to steps 2-3: 2-Methylcitrate <=> (Z)-But-2-ene-1,2,3-tricarboxylate. 2-Methylcitrate <=> (Z)-But-2-ene-1,2,3-tricarboxylate + H2O (R04424, EC 4.2.1.79). Catalysed by 2-methylcitrate dehydratase: B9C48_11400.
(4) (Z)-But-2-ene-1,2,3-tricarboxylate <=> (2S,3R)-3-Hydroxybutane-1,2,3-tricarboxylate. (2S,3R)-3-Hydroxybutane-1,2,3-tricarboxylate <=> (Z)-But-2-ene-1,2,3-tricarboxylate + H2O (R04425, EC 4.2.1.99). Catalysed by aconitate hydratase A / 2-methylisocitrate dehydratase: B9C48_09100.
(5) (2S,3R)-3-Hydroxybutane-1,2,3-tricarboxylate <=> Succinate. (2S,3R)-3-Hydroxybutane-1,2,3-tricarboxylate <=> Pyruvate + Succinate (R00409, EC 4.1.3.30). Catalysed by methylisocitrate lyase: B9C48_11395.
(6) Succinate <=> Fumarate. Quinone + Succinate <=> Hydroquinone + Fumarate (R02164, EC 1.3.5.1). Catalysed by succinate dehydrogenase flavoprotein subunit: B9C48_13040; succinate dehydrogenase iron-sulfur subunit: B9C48_13035; succinate dehydrogenase cytochrome b subunit: B9C48_13045.
(7) Fumarate <=> (S)-Malate. (S)-Malate <=> Fumarate + H2O (R01082, EC 4.2.1.2). Catalysed by fumarate hydratase, class II: B9C48_15415.
(8) (S)-Malate <=> Oxaloacetate. (S)-Malate + NAD+ <=> Oxaloacetate + NADH + H+ (R00342, EC 1.1.1.37). Catalysed by malate dehydrogenase: B9C48_13375.

[Formaldehyde assimilation, ribulose monophosphate pathway (module M00345, complete in this genome)]
(1) D-Ribulose 5-phosphate + Formaldehyde <=> D-arabino-Hex-3-ulose 6-phosphate (R05338, EC 4.1.2.43). Catalysed by 3-hexulose-6-phosphate synthase: B9C48_01845.
(2) D-arabino-Hex-3-ulose 6-phosphate <=> D-Fructose 6-phosphate (R05339, EC 5.3.1.27). Catalysed by 6-phospho-3-hexuloisomerase: B9C48_01840.
(3) D-Fructose 6-phosphate <=> D-Fructose 1,6-bisphosphate. ATP + D-Fructose 6-phosphate <=> ADP + D-Fructose 1,6-bisphosphate (R00756, EC 2.7.1.11). Catalysed by 6-phosphofructokinase 1: B9C48_13425.
(4) D-Fructose 1,6-bisphosphate <=> D-Glyceraldehyde 3-phosphate. D-Fructose 1,6-bisphosphate <=> Glycerone phosphate + D-Glyceraldehyde 3-phosphate (R01068, EC 4.1.2.13). Catalysed by fructose-bisphosphate aldolase, class II: B9C48_17575.

[Assimilatory sulfate reduction, sulfate => H2S (module M00176, complete in this genome)]
(1) Sulfate <=> Adenylyl sulfate. ATP + Sulfate <=> Diphosphate + Adenylyl sulfate (R00529, EC 2.7.7.4). Catalysed by sulfate adenylyltransferase: B9C48_07875.
(2) Adenylyl sulfate <=> 3'-Phosphoadenylyl sulfate. ATP + Adenylyl sulfate <=> ADP + 3'-Phosphoadenylyl sulfate (R00509, EC 2.7.1.25). Catalysed by adenylylsulfate kinase: B9C48_07880.
(3) 3'-Phosphoadenylyl sulfate <=> Sulfite. Thioredoxin + 3'-Phosphoadenylyl sulfate <=> Thioredoxin disulfide + Sulfite + Adenosine 3',5'-bisphosphate (R02021, EC 1.8.4.8). Catalysed by phosphoadenosine phosphosulfate reductase: B9C48_07865.
(4) Sulfite <=> Hydrogen sulfide. Hydrogen sulfide + 3 NADP+ + 3 H2O <=> Sulfite + 3 NADPH + 3 H+ (R00858, EC 1.8.1.2). Catalysed by sulfite reductase (NADPH) flavoprotein alpha-component: B9C48_15650; sulfite reductase (NADPH) hemoprotein beta-component: B9C48_15645.

[Assimilatory nitrate reduction, nitrate => ammonia (module M00531, complete in this genome)]
(1) Nitrate <=> Nitrite. Nitrite + Acceptor + H2O <=> Nitrate + Reduced acceptor (R00798, EC 1.7.99.-). Catalysed by nitrate reductase / nitrite oxidoreductase, alpha subunit: B9C48_17650; nitrate reductase / nitrite oxidoreductase, beta subunit: B9C48_17645; assimilatory nitrate reductase catalytic subunit: B9C48_01785; nitrate reductase gamma subunit: B9C48_17635.
(2) Nitrite <=> Ammonia. Ammonia + 3 NAD+ + 2 H2O <=> Nitrite + 3 NADH + 3 H+ (R00787, EC 1.7.1.4). Catalysed by nitrite reductase [NAD(P)H] small subunit: B9C48_01775; nitrite reductase [NAD(P)H] large subunit: B9C48_01780, B9C48_01790. Alternatively: Ammonia + 3 NADP+ + 2 H2O <=> Nitrite + 3 NADPH + 3 H+ (R00789, EC 1.7.1.4). Catalysed by nitrite reductase [NAD(P)H] small subunit: B9C48_01775; nitrite reductase [NAD(P)H] large subunit: B9C48_01780, B9C48_01790.

[Phosphate acetyltransferase-acetate kinase pathway, acetyl-CoA => acetate (module M00579, complete in this genome)]
(1) Acetyl-CoA <=> Acetyl phosphate. Acetyl-CoA + Orthophosphate <=> CoA + Acetyl phosphate (R00230, EC 2.3.1.8). Catalysed by phosphate acetyltransferase: B9C48_17835.
(2) Acetyl phosphate <=> Acetate. ATP + Acetate <=> ADP + Acetyl phosphate (R00315, EC 2.7.2.1). Catalysed by acetate kinase: B9C48_13505.

[Reductive pentose phosphate cycle (Calvin cycle) (module M00165, partly present)]
(1) CO2 + D-Ribulose 1,5-bisphosphate <=> 3-Phospho-D-glycerate. Reaction R00024. No gene is listed for this step.
(2) 3-Phospho-D-glycerate <=> 3-Phospho-D-glyceroyl phosphate. ATP + 3-Phospho-D-glycerate <=> ADP + 3-Phospho-D-glyceroyl phosphate (R01512, EC 2.7.2.3). Catalysed by phosphoglycerate kinase: B9C48_16005.
(3) 3-Phospho-D-glyceroyl phosphate <=> D-Glyceraldehyde 3-phosphate. D-Glyceraldehyde 3-phosphate + Orthophosphate + NAD+ <=> 3-Phospho-D-glyceroyl phosphate + NADH + H+ (R01061, EC 1.2.1.12, 1.2.1.59). Catalysed by glyceraldehyde 3-phosphate dehydrogenase (phosphorylating): B9C48_16015; glyceraldehyde-3-phosphate dehydrogenase (NAD(P)+) (phosphorylating): B9C48_13325. Alternatively: D-Glyceraldehyde 3-phosphate + Orthophosphate + NADP+ <=> 3-Phospho-D-glyceroyl phosphate + NADPH + H+ (R01063, EC 1.2.1.59). Catalysed by glyceraldehyde-3-phosphate dehydrogenase (NAD(P)+) (phosphorylating): B9C48_13325.
(4) D-Glyceraldehyde 3-phosphate <=> Glycerone phosphate (R01015, EC 5.3.1.1). Catalysed by triosephosphate isomerase (TIM): B9C48_16000.
(5) D-Glyceraldehyde 3-phosphate + Glycerone phosphate <=> D-Fructose 1,6-bisphosphate. Reaction R01068 (B9C48_17575), as in step 4 of module M00345.
(6) D-Fructose 1,6-bisphosphate <=> D-Fructose 6-phosphate. D-Fructose 1,6-bisphosphate + H2O <=> D-Fructose 6-phosphate + Orthophosphate (R00762, EC 3.1.3.11). Catalysed by fructose-1,6-bisphosphatase II: B9C48_17555; fructose-1,6-bisphosphatase III: B9C48_18900.
(7) D-Fructose 6-phosphate + D-Glyceraldehyde 3-phosphate <=> D-Erythrose 4-phosphate + D-Xylulose 5-phosphate. Reaction R01067 (B9C48_09045), as in step 8 of module M00004.
(8) D-Erythrose 4-phosphate + Glycerone phosphate <=> Sedoheptulose 1,7-bisphosphate. Sedoheptulose 1,7-bisphosphate <=> Glycerone phosphate + D-Erythrose 4-phosphate (R01829, EC 4.1.2.13). Catalysed by fructose-bisphosphate aldolase, class II: B9C48_17575.
(9) From the product of step 7: D-Erythrose 4-phosphate + D-Fructose 6-phosphate <=> Sedoheptulose 7-phosphate + D-Glyceraldehyde 3-phosphate. Reaction R08575 (B9C48_17570), as in step 7 of module M00004.
(10) From the product of step 8: Sedoheptulose 1,7-bisphosphate <=> Sedoheptulose 7-phosphate. Reaction R01845. No gene is listed for this step.
(11) Sedoheptulose 7-phosphate + D-Glyceraldehyde 3-phosphate <=> D-Ribose 5-phosphate + D-Xylulose 5-phosphate. Reaction R01641 (B9C48_09045), as in step 6 of module M00004.
(12) D-Ribose 5-phosphate <=> D-Ribulose 5-phosphate. Reaction R01056 (B9C48_17470), as in step 5 of module M00004.
(13) From the product of step 11: D-Xylulose 5-phosphate <=> D-Ribulose 5-phosphate. Reaction R01529 (B9C48_07980), as in step 4 of module M00004.
(14) D-Ribulose 5-phosphate <=> D-Ribulose 1,5-bisphosphate. Reaction R01523. No gene is listed for this step.

[Reductive citrate cycle (Arnon-Buchanan cycle) (module M00173, partly present)]
(1) Acetyl-CoA <=> Pyruvate. Reaction R01196 or R10866. No gene is listed for this step.
(2) Pyruvate <=> Phosphoenolpyruvate. Reaction R00199 or R00206. No gene is listed for this step.
(3) Phosphoenolpyruvate <=> Oxaloacetate. Reaction R00345. No gene is listed for this step.
- Alternative to steps 2-3: Pyruvate <=> Oxaloacetate. ATP + Pyruvate + HCO3- <=> ADP + Orthophosphate + Oxaloacetate (R00344, EC 6.4.1.1). Catalysed by pyruvate carboxylase: B9C48_07520.
(4) Oxaloacetate <=> (S)-Malate. Reaction R00342 (B9C48_13375), as in step 8 of module M00982.
(5) (S)-Malate <=> Fumarate. Reaction R01082 (B9C48_15415), as in step 7 of module M00982.
(6) Fumarate <=> Succinate. Reaction R02164 (B9C48_13040, B9C48_13035, B9C48_13045), as in step 6 of module M00982.
(7) Succinate <=> Succinyl-CoA. ATP + Succinate + CoA <=> ADP + Orthophosphate + Succinyl-CoA (R00405, EC 6.2.1.5). Catalysed by succinyl-CoA synthetase alpha subunit: B9C48_08135; succinyl-CoA synthetase beta subunit: B9C48_08130.
(8) Succinyl-CoA <=> 2-Oxoglutarate. Reaction R01197. No gene is listed for this step.
(9) 2-Oxoglutarate <=> Isocitrate. Isocitrate + NADP+ <=> 2-Oxoglutarate + CO2 + NADPH + H+ (R00267, EC 1.1.1.42). Catalysed by isocitrate dehydrogenase: B9C48_13380.
(10) Isocitrate <=> cis-Aconitate. Isocitrate <=> cis-Aconitate + H2O (R01900, EC 4.2.1.3). Catalysed by aconitate hydratase A / 2-methylisocitrate dehydratase: B9C48_09100.
(11) cis-Aconitate <=> Citrate. Citrate <=> cis-Aconitate + H2O (R01325, EC 4.2.1.3). Catalysed by aconitate hydratase A / 2-methylisocitrate dehydratase: B9C48_09100.
(12) Citrate <=> (3S)-Citryl-CoA. Reaction R01322. No gene is listed for this step.
(13) (3S)-Citryl-CoA <=> Oxaloacetate + Acetyl-CoA. Reaction R00354. No gene is listed for this step.

[Further reactions]
- Acetyl-CoA <=> Malonyl-CoA. ATP + Acetyl-CoA + HCO3- <=> ADP + Orthophosphate + Malonyl-CoA (R00742, EC 6.4.1.2). Catalysed by acetyl-CoA carboxylase, biotin carboxylase subunit: B9C48_09375, B9C48_11535; acetyl-CoA carboxylase carboxyl transferase subunit alpha: B9C48_13430; acetyl-CoA carboxylase carboxyl transferase subunit beta: B9C48_13435; acetyl-CoA carboxylase biotin carboxyl carrier protein: B9C48_09370, B9C48_11540.
- Propenoyl-CoA <=> Propanoyl-CoA. Propanoyl-CoA + NADP+ <=> Propenoyl-CoA + NADPH + H+ (R00919, EC 1.3.1.-). Catalysed by acrylyl-CoA reductase (NADPH): B9C48_03095.
- Propanoyl-CoA <=> (S)-Methylmalonyl-CoA. ATP + Propanoyl-CoA + HCO3- <=> ADP + Orthophosphate + (S)-Methylmalonyl-CoA (R01859, EC 6.4.1.3). Catalysed by propionyl-CoA carboxylase beta subunit: B9C48_11305.
- (S)-Methylmalonyl-CoA <=> (R)-Methylmalonyl-CoA. (R)-Methylmalonyl-CoA <=> (S)-Methylmalonyl-CoA (R02765, EC 5.1.99.1). Catalysed by methylmalonyl-CoA/ethylmalonyl-CoA epimerase: B9C48_11310.
- Crotonoyl-CoA <=> (S)-3-Hydroxybutanoyl-CoA. (S)-3-Hydroxybutanoyl-CoA <=> Crotonoyl-CoA + H2O (R03026, EC 4.2.1.17). Catalysed by enoyl-CoA hydratase: B9C48_13090.
- (S)-3-Hydroxybutanoyl-CoA <=> Acetoacetyl-CoA. (S)-3-Hydroxybutanoyl-CoA + NAD+ <=> Acetoacetyl-CoA + NADH + H+ (R01975, EC 1.1.1.35). Catalysed by 3-hydroxyacyl-CoA dehydrogenase: B9C48_15295.
- Acetoacetyl-CoA <=> Acetyl-CoA. 2 Acetyl-CoA <=> CoA + Acetoacetyl-CoA (R00238, EC 2.3.1.16, 2.3.1.9). Catalysed by acetyl-CoA C-acetyltransferase: B9C48_05280, B9C48_11420; acetyl-CoA acyltransferase: B9C48_15290.
- Catechol <=> 2-Hydroxymuconate semialdehyde. Catechol + Oxygen <=> 2-Hydroxymuconate semialdehyde (R00816, EC 1.13.11.2). Catalysed by catechol 2,3-dioxygenase: B9C48_04170.
- 2-Hydroxymuconate <=> gamma-Oxalocrotonate (R03966, EC 5.3.2.6). Catalysed by 4-oxalocrotonate tautomerase: B9C48_17740.
- 4-Methylcatechol <=> 2-Hydroxy-5-methyl-cis,cis-muconic semialdehyde. 4-Methylcatechol + Oxygen <=> 2-Hydroxy-5-methyl-cis,cis-muconic semialdehyde (R05295, EC 1.13.11.2). Catalysed by catechol 2,3-dioxygenase: B9C48_04170.
- 2-Hydroxy-5-methyl-cis,cis-muconate <=> 2-Oxo-5-methyl-cis-muconate (R05389, EC 5.3.2.6). Catalysed by 4-oxalocrotonate tautomerase: B9C48_17740.
- (2S)-Ethylmalonyl-CoA <=> (2R)-Ethylmalonyl-CoA (R09979, EC 5.1.99.1). Catalysed by methylmalonyl-CoA/ethylmalonyl-CoA epimerase: B9C48_11310.
- Oxaloacetate + Acetyl-CoA <=> Citrate. Citrate + CoA <=> Acetyl-CoA + H2O + Oxaloacetate (R00351, EC 2.3.3.1, 2.3.3.5). Catalysed by citrate synthase: B9C48_04840, B9C48_11405; 2-methylcitrate synthase: B9C48_13385.
- Isocitrate <=> Oxalosuccinate. Isocitrate + NADP+ <=> Oxalosuccinate + NADPH + H+ (R01899, EC 1.1.1.42). Catalysed by isocitrate dehydrogenase: B9C48_13380.
- Oxalosuccinate <=> 2-Oxoglutarate. Oxalosuccinate <=> 2-Oxoglutarate + CO2 (R00268, EC 1.1.1.42). Catalysed by isocitrate dehydrogenase: B9C48_13380.
- 2-Oxoglutarate <=> L-Glutamate. L-Glutamate + NADP+ + H2O <=> 2-Oxoglutarate + Ammonia + NADPH + H+ (R00248, EC 1.4.1.13). Catalysed by glutamate synthase (NADPH) large chain: B9C48_09505; glutamate synthase (NADPH) small chain: B9C48_09500.
- 5-Aminopentanoate <=> 5-Oxopentanoate. 5-Aminopentanoate + 2-Oxoglutarate <=> 5-Oxopentanoate + L-Glutamate (R02274, EC 2.6.1.48). Catalysed by 4-aminobutyrate aminotransferase / (S)-3-amino-2-methylpropionate transaminase / 5-aminovalerate transaminase: B9C48_02090.
- 5-Oxopentanoate <=> Glutarate. 5-Oxopentanoate + NAD+ + H2O <=> Glutarate + NADH + H+ (R02401, EC 1.2.1.20). Catalysed by succinate-semialdehyde dehydrogenase / glutarate-semialdehyde dehydrogenase: gabD (B9C48_02095).
- L-Lysine <=> D-Lysine (R00460, EC 5.1.1.10). Catalysed by amino-acid racemase: B9C48_02745, B9C48_12230.
- Glycine <=> L-Serine. 5,10-Methylenetetrahydrofolate + Glycine + H2O <=> Tetrahydrofolate + L-Serine (R00945, EC 2.1.2.1). Catalysed by glycine hydroxymethyltransferase: B9C48_17460.
- Hydroxypyruvate <=> D-Glycerate. D-Glycerate + NAD+ <=> Hydroxypyruvate + NADH + H+ (R01388, EC 1.1.1.81). Catalysed by glyoxylate/hydroxypyruvate/2-ketogluconate reductase: B9C48_16380.
- D-Glycerate <=> 2-Phospho-D-glycerate. D-Glycerate + ATP <=> 2-Phospho-D-glycerate + ADP (R08572, EC 2.7.1.165). Catalysed by glycerate 2-kinase: B9C48_00095.
- 2-Phospho-D-glycerate <=> Phosphoenolpyruvate. 2-Phospho-D-glycerate <=> Phosphoenolpyruvate + H2O (R00658, EC 4.2.1.11). Catalysed by enolase 1/2/3: B9C48_15990.
- (3S)-3-Hydroxyadipyl-CoA <=> 3-Oxoadipyl-CoA. (3S)-3-Hydroxyadipyl-CoA + NAD+ <=> 3-Oxoadipyl-CoA + NADH + H+ (R06941, EC 1.1.1.157). Catalysed by 3-hydroxybutyryl-CoA dehydrogenase: B9C48_11415.
- 3-Oxoadipyl-CoA <=> Succinyl-CoA. Succinyl-CoA + Acetyl-CoA <=> CoA + 3-Oxoadipyl-CoA (R00829, EC 2.3.1.16). Catalysed by acetyl-CoA acyltransferase: B9C48_15290.
- Acetate <=> Acetyl-CoA. ATP + Acetate + CoA <=> AMP + Diphosphate + Acetyl-CoA (R00235, EC 6.2.1.1). Catalysed by acetyl-CoA synthetase: B9C48_13550, B9C48_13720.
- 10-Formyltetrahydrofolate <=> 5,10-Methenyltetrahydrofolate. 5,10-Methenyltetrahydrofolate + H2O <=> 10-Formyltetrahydrofolate + H+ (R01655, EC 3.5.4.9). Catalysed by methylenetetrahydrofolate dehydrogenase (NADP+) / methenyltetrahydrofolate cyclohydrolase: B9C48_11520.
- 5,10-Methenyltetrahydrofolate <=> 5,10-Methylenetetrahydrofolate. 5,10-Methylenetetrahydrofolate + NADP+ <=> 5,10-Methenyltetrahydrofolate + NADPH (R01220, EC 1.5.1.5). Catalysed by methylenetetrahydrofolate dehydrogenase (NADP+) / methenyltetrahydrofolate cyclohydrolase: B9C48_11520.
- 5,10-Methylenetetrahydrofolate <=> 5-Methyltetrahydrofolate. 5-Methyltetrahydrofolate + NAD+ <=> 5,10-Methylenetetrahydrofolate + NADH + H+ (R07168, EC 1.5.1.54). Catalysed by methionine synthase / methylenetetrahydrofolate reductase (NADH): B9C48_05535.
- (2R)-3-Sulfolactate <=> 3-Sulfopyruvate. (2R)-3-Sulfolactate + NAD+ <=> 3-Sulfopyruvate + NADH + H+ (R07136, EC 1.1.1.37). Catalysed by malate dehydrogenase: B9C48_13375.
- L-Aspartate <=> 4-Phospho-L-aspartate. ATP + L-Aspartate <=> ADP + 4-Phospho-L-aspartate (R00480, EC 2.7.2.4). Catalysed by aspartate kinase: B9C48_02035, B9C48_08470, B9C48_13055.
- 4-Phospho-L-aspartate <=> L-Aspartate 4-semialdehyde. L-Aspartate 4-semialdehyde + Orthophosphate + NADP+ <=> 4-Phospho-L-aspartate + NADPH + H+ (R02291, EC 1.2.1.11). Catalysed by aspartate-semialdehyde dehydrogenase: B9C48_08465.
- L-Ribulose 5-phosphate <=> D-Xylulose 5-phosphate (R05850, EC 5.1.3.4). Catalysed by L-ribulose-5-phosphate 4-epimerase: B9C48_13210.
- 3-Oxopropanoate <=> Acetyl-CoA. 3-Oxopropanoate + CoA + NAD+ <=> Acetyl-CoA + CO2 + NADH + H+ (R00705, EC 1.2.1.18, 1.2.1.27). Catalysed by malonate-semialdehyde dehydrogenase (acetylating) / methylmalonate-semialdehyde dehydrogenase: B9C48_18790.
- 3-Oxopropanoate <=> Acetyl-CoA. 3-Oxopropanoate + CoA + NADP+ <=> Acetyl-CoA + CO2 + NADPH + H+ (R00706, EC 1.2.1.18). Catalysed by malonate-semialdehyde dehydrogenase (acetylating) / methylmalonate-semialdehyde dehydrogenase: B9C48_18790.
- Oxaloacetate <=> Phosphoenolpyruvate. ATP + Oxaloacetate <=> ADP + Phosphoenolpyruvate + CO2 (R00341, EC 4.1.1.49). Catalysed by phosphoenolpyruvate carboxykinase (ATP): B9C48_14085.
- Nitrate <=> Nitrite. Nitrate + Hydroquinone <=> Nitrite + Quinone + H2O (R09497, EC 1.7.5.1). Catalysed by nitrate reductase / nitrite oxidoreductase, alpha subunit: B9C48_17650; nitrate reductase / nitrite oxidoreductase, beta subunit: B9C48_17645; nitrate reductase gamma subunit: B9C48_17635.
- Acetaldehyde <=> Acetate. Acetaldehyde + NAD+ + H2O <=> Acetate + NADH + H+ (R00710, EC 1.2.1.3). Catalysed by aldehyde dehydrogenase (NAD+): B9C48_09715, B9C48_13610, B9C48_18845.
- Glycolate <=> Glyoxylate. Glycolate + NADP+ <=> Glyoxylate + NADPH + H+ (R00465, EC 1.1.1.79). Catalysed by glyoxylate/hydroxypyruvate/2-ketogluconate reductase: B9C48_16380.
- Glycolate <=> Glyoxylate. Glycolate + Oxygen <=> Glyoxylate + Hydrogen peroxide (R00475, EC 1.1.3.15). Catalysed by glycolate dehydrogenase FAD-linked subunit: B9C48_13165; glycolate dehydrogenase iron-sulfur subunit: B9C48_13170.
- Glycolate <=> Glyoxylate. Glycolate + Acceptor <=> Glyoxylate + Reduced acceptor (R00476, EC 1.1.99.14). Catalysed by glycolate dehydrogenase FAD-linked subunit: B9C48_13165; glycolate dehydrogenase iron-sulfur subunit: B9C48_13170.
- Pyruvate <=> Phosphoenolpyruvate. ATP + Pyruvate <=> ADP + Phosphoenolpyruvate (R00200, EC 2.7.1.40). Catalysed by pyruvate kinase: B9C48_13420.
- Pyruvate <=> Acetyl-CoA. Pyruvate + CoA + NAD+ <=> Acetyl-CoA + CO2 + NADH + H+ (R00209, EC 1.2.1.104). Catalysed by pyruvate dehydrogenase E1 component subunit alpha: B9C48_07380; pyruvate dehydrogenase E1 component subunit beta: B9C48_07385; dihydrolipoyl dehydrogenase: B9C48_04120, B9C48_07395, B9C48_11365; pyruvate dehydrogenase E2 component (dihydrolipoyllysine-residue acetyltransferase): B9C48_04115, B9C48_07390.
- Succinate semialdehyde <=> Succinate. Succinate semialdehyde + NAD+ + H2O <=> Succinate + NADH + H+ (R00713, EC 1.2.1.16). Catalysed by succinate-semialdehyde dehydrogenase / glutarate-semialdehyde dehydrogenase: gabD.
